Phosphonate and phosphinate metabolism - Bacillus sp. E25
KEGG pathway baez00440
Organism: Bacillus sp. E25 (Prokaryotes > Bacteria > Bacilli > Bacillus)
Projected from a reference pathway through KEGG orthologs, so not all of it need apply to this organism.
Class: Metabolism > Metabolism of other amino acids

Natural products containing carbon-phosphorous bonds, so-called C-P compounds, are derivatives of phosphonate and phosphinate with substitution of alkyl group for hydrogen of phosphorus-hydrogen bonds. C-P compounds have been found in many organisms, but only protists and bacteria, mostly Actinobacteria, have biosynthetic capacity. A common reaction in the biosynthetic pathway is C-P bond forming reaction from phosphoenolpyruvate (PEP) to phosphonopyruvate (PnPy) catalyzed by PEP phosphomutase. 2-Aminoethylphosphonate (AEP) is the most abundant C-P compound in the natural world. AEP derivatives include phosphonoprotein, phosphonoglycan, and phosphonolipid. Other known C-P compounds are bioactive substances used in medicine (antibiotics) and agriculture (herbicide) such as fosfomycin, FR-33289, rhizocticin, and bialaphos.

## Reactions
- Phosphonoacetaldehyde => Acetaldehyde. Phosphonoacetaldehyde + H2O <=> Acetaldehyde + Orthophosphate (R00747, EC 3.11.1.1). Catalysed by phosphonoacetaldehyde hydrolase: DPQ26_07080.
- 2-Aminoethylphosphonate => Phosphonoacetaldehyde. 2-Aminoethylphosphonate + Pyruvate <=> Phosphonoacetaldehyde + L-Alanine (R04152, EC 2.6.1.37). Catalysed by 2-aminoethylphosphonate-pyruvate transaminase: phnW (DPQ26_07085).
